Phenylalanine, tyrosine and tryptophan biosynthesis in an organism or community that the file does not name
Subsystem of P1_D1 (Mvgnu/glyclact), a genome-scale metabolic model of an organism or community that the file does not name. It holds 4 reactions.
The model file names no subsystems; reactions are grouped by the subsystem or pathway that their identifiers have in BiGG, VMH, KEGG or MetaCyc, so a group may be only a fragment of its pathway.

- 3-(4-Hydroxyphenyl)pyruvate + H+ <=> 4-Hydroxyphenylacetaldehyde + CO2 in the cytosol. C4HP, no gene assigned.
- Pyrroloquinoline-quinone + Quinate <=> 3-Dehydroquinate + Reduced pyrroloquinoline-quinone in the cytosol. Quinate dehydrogenase  pyrroloquinoline quinone (EC 1.1.5.8, 1.1.99.25), no gene assigned.
- NADP+ + Quinate <=> 3-Dehydroquinate + H+ + NADPH in the cytosol. Quinate dehydrogenase  NADP, no gene assigned.
- 3-Dehydroshikimate + H+ + NADH => NAD+ + Shikimate in the cytosol. SKDH_1, no gene assigned.